A KEGG organism pathway
Organism: Brucella abortus BDW (Prokaryotes > Bacteria > Alphaproteobacteria > Brucella)
Derived from the reference map by orthology, which does not show that the pathway is active here.

[Reaction sequence 1]
1. Uracil <=> 5,6-Dihydrouracil. 5,6-Dihydrouracil + NAD+ <=> Uracil + NADH + H+ (R00977, EC 1.3.1.1). Catalysed by dihydropyrimidine dehydrogenase (NAD+) subunit PreT: DK48_1792; dihydropyrimidine dehydrogenase (NAD+) subunit PreA: DK48_1794.
2. 5,6-Dihydrouracil <=> 3-Ureidopropionate. 5,6-Dihydrouracil + H2O <=> 3-Ureidopropionate (R02269, EC 3.5.2.2). Catalysed by dihydropyrimidinase: DK48_1797.
3. 3-Ureidopropionate => beta-Alanine. 3-Ureidopropionate + H2O <=> beta-Alanine + CO2 + Ammonia (R00905, EC 3.5.1.6). Catalysed by beta-ureidopropionase / N-carbamoyl-L-amino-acid hydrolase: DK48_1796.
4. New starting compound: Thymine <=> (R)-5,6-Dihydrothymine. (R)-5,6-Dihydrothymine + NAD+ <=> Thymine + NADH + H+ (R11026, EC 1.3.1.1). Catalysed by dihydropyrimidine dehydrogenase (NAD+) subunit PreT: DK48_1792; dihydropyrimidine dehydrogenase (NAD+) subunit PreA: DK48_1794.
5. (R)-5,6-Dihydrothymine <=> (R)-3-Ureidoisobutyrate. (R)-5,6-Dihydrothymine + H2O <=> (R)-3-Ureidoisobutyrate (R03055, EC 3.5.2.2). Catalysed by dihydropyrimidinase: DK48_1797.
6. (R)-3-Ureidoisobutyrate => (R)-3-Amino-2-methylpropanoate. (R)-3-Ureidoisobutyrate + H2O <=> (R)-3-Amino-2-methylpropanoate + CO2 + Ammonia (R04666, EC 3.5.1.6). Catalysed by beta-ureidopropionase / N-carbamoyl-L-amino-acid hydrolase: DK48_1796.

[Reaction sequence 2]
1. UDP => dUDP. dUDP + Thioredoxin disulfide + H2O <=> Thioredoxin + UDP (R02018, EC 1.17.4.1). Catalysed by ribonucleoside-diphosphate reductase alpha chain: DK48_1071, DK48_2960; ribonucleoside-diphosphate reductase beta chain: DK48_2961.
2. dUDP <=> dUTP. ATP + dUDP <=> ADP + dUTP (R02331, EC 2.7.4.6). Catalysed by nucleoside-diphosphate kinase: DK48_1403.
3. dUTP => dUMP. dUTP + H2O <=> dUMP + Diphosphate (R02100, EC 3.6.1.23). Catalysed by dUTP diphosphatase: dut (DK48_477).
4. dUMP => dTMP. dUMP + 5,10-Methylenetetrahydrofolate <=> Dihydrofolate + dTMP (R02101, EC 2.1.1.45). Catalysed by thymidylate synthase: thyA (DK48_735).
5. dTMP => dTDP. ATP + dTMP <=> ADP + dTDP (R02094, EC 2.7.4.9). Catalysed by dTMP kinase: tmk (DK48_1119).
6. dTDP <=> dTTP. ATP + dTDP <=> ADP + dTTP (R02093, EC 2.7.4.6). Catalysed by nucleoside-diphosphate kinase: DK48_1403.

[Reaction sequence 3]
1. UMP <=> UDP. ATP + UMP <=> ADP + UDP (R00158, EC 2.7.4.22). Catalysed by uridylate kinase: pyrH (DK48_956).
2. UDP <=> UTP. ATP + UDP <=> ADP + UTP (R00156, EC 2.7.4.6). Catalysed by nucleoside-diphosphate kinase: DK48_1403.
3. UTP => CTP. ATP + UTP + Ammonia <=> ADP + Orthophosphate + CTP (R00571, EC 6.3.4.2). Catalysed by CTP synthase: pyrG (DK48_979). Alternatively: ATP + UTP + L-Glutamine + H2O <=> ADP + Orthophosphate + CTP + L-Glutamate (R00573, EC 6.3.4.2). Catalysed by CTP synthase: pyrG.
4. CTP <=> CDP. ATP + CDP <=> ADP + CTP (R00570, EC 2.7.4.6). Catalysed by nucleoside-diphosphate kinase: DK48_1403.

[Reaction sequence 4]
1. ADP => dADP. dADP + Thioredoxin disulfide + H2O <=> Thioredoxin + ADP (R02017, EC 1.17.4.1). Catalysed by ribonucleoside-diphosphate reductase alpha chain: DK48_1071, DK48_2960; ribonucleoside-diphosphate reductase beta chain: DK48_2961.
2. dADP => dATP. ATP + dADP <=> ADP + dATP (R01137, EC 2.7.4.6). Catalysed by nucleoside-diphosphate kinase: DK48_1403.
3. New starting compound: GDP => dGDP. dGDP + Thioredoxin disulfide + H2O <=> GDP + Thioredoxin (R02019, EC 1.17.4.1). Catalysed by ribonucleoside-diphosphate reductase alpha chain: DK48_1071, DK48_2960; ribonucleoside-diphosphate reductase beta chain: DK48_2961.
4. dGDP => dGTP. ATP + dGDP <=> ADP + dGTP (R01857, EC 2.7.4.6). Catalysed by nucleoside-diphosphate kinase: DK48_1403.
5. New starting compound: CDP => dCDP. dCDP + Thioredoxin disulfide + H2O <=> Thioredoxin + CDP (R02024, EC 1.17.4.1). Catalysed by ribonucleoside-diphosphate reductase alpha chain: DK48_1071, DK48_2960; ribonucleoside-diphosphate reductase beta chain: DK48_2961.
6. dCDP <=> dCTP. ATP + dCDP <=> ADP + dCTP (R02326, EC 2.7.4.6). Catalysed by nucleoside-diphosphate kinase: DK48_1403.
7. New starting compound: UDP => dUDP. Reaction R02018 (DK48_1071, DK48_2960, DK48_2961), as in step 1 of reaction sequence 2.
8. dUDP <=> dUTP. Reaction R02331 (DK48_1403), as in step 2 of reaction sequence 2.

[Reaction sequence 5]
1. L-Glutamine => Carbamoyl phosphate. 2 ATP + L-Glutamine + HCO3- + H2O <=> 2 ADP + Orthophosphate + L-Glutamate + Carbamoyl phosphate (R00575, EC 6.3.5.5). Catalysed by carbamoyl-phosphate synthase large subunit: carB (DK48_651); carbamoyl-phosphate synthase small subunit: carA (DK48_655).
2. Carbamoyl phosphate => N-Carbamoyl-L-aspartate. Carbamoyl phosphate + L-Aspartate <=> Orthophosphate + N-Carbamoyl-L-aspartate (R01397, EC 2.1.3.2). Catalysed by aspartate carbamoyltransferase catalytic subunit: pyrB (DK48_3188).
3. N-Carbamoyl-L-aspartate <=> (S)-Dihydroorotate. (S)-Dihydroorotate + H2O <=> N-Carbamoyl-L-aspartate (R01993, EC 3.5.2.3). Catalysed by dihydroorotase: pyrC (DK48_1429), pyrC (DK48_3189).
4. (S)-Dihydroorotate <=> Orotate. (S)-Dihydroorotate + Quinone <=> Orotate + Hydroquinone (R01868, EC 1.3.5.2). Catalysed by dihydroorotate dehydrogenase: pyrD (DK48_1766).
5. Orotate + 5-Phospho-alpha-D-ribose 1-diphosphate <=> Orotidine 5'-phosphate. Orotidine 5'-phosphate + Diphosphate <=> Orotate + 5-Phospho-alpha-D-ribose 1-diphosphate (R01870, EC 2.4.2.10). Catalysed by orotate phosphoribosyltransferase: pyrE (DK48_1443).
6. Orotidine 5'-phosphate => UMP. Orotidine 5'-phosphate <=> UMP + CO2 (R00965, EC 4.1.1.23). Catalysed by orotidine-5'-phosphate decarboxylase: pyrF (DK48_57).

[Further reactions]
- Uracil => UMP. UMP + Diphosphate <=> Uracil + 5-Phospho-alpha-D-ribose 1-diphosphate (R00966, EC 2.4.2.9). Catalysed by uracil phosphoribosyltransferase: upp (DK48_2827).
- UMP => Uridine. UMP + H2O <=> Uridine + Orthophosphate (R00963, EC 3.1.3.5). Catalysed by 5'/3'-nucleotidase: surE (DK48_1222).
- dUMP => dUDP. ATP + dUMP <=> ADP + dUDP (R02098, EC 2.7.4.9). Catalysed by dTMP kinase: tmk.
- dUMP => Deoxyuridine. dUMP + H2O <=> Deoxyuridine + Orthophosphate (R02102, EC 3.1.3.5, 3.1.3.89). Catalysed by 5'/3'-nucleotidase: surE; 5'-nucleotidase: DK48_1431.
- dTMP => Thymidine. dTMP + H2O <=> Thymidine + Orthophosphate (R01569, EC 3.1.3.5, 3.1.3.89). Catalysed by 5'/3'-nucleotidase: surE; 5'-nucleotidase: DK48_1431.
- dTTP => dTMP. dTTP + H2O <=> dTMP + Diphosphate (R11323, EC 3.6.1.9, 3.6.1.-). Catalysed by nucleoside triphosphate diphosphatase: DK48_1047; nucleoside triphosphate pyrophosphatase: maf (DK48_117), maf (DK48_1827).
- UTP => UMP. UTP + H2O <=> UMP + Diphosphate (R00662, EC 3.6.1.9, 3.6.1.-). Catalysed by nucleoside triphosphate diphosphatase: DK48_1047; nucleoside triphosphate pyrophosphatase: maf.
- CTP => CMP. CTP + H2O <=> CMP + Diphosphate (R00515, EC 3.6.1.9, 3.6.1.-). Catalysed by nucleoside triphosphate diphosphatase: DK48_1047; nucleoside triphosphate pyrophosphatase: maf.
- CMP => Cytidine. CMP + H2O <=> Cytidine + Orthophosphate (R00511, EC 3.1.3.5). Catalysed by 5'/3'-nucleotidase: surE.
- CMP <=> CDP. ATP + CMP <=> ADP + CDP (R00512, EC 2.7.4.25). Catalysed by CMP/dCMP kinase: cmk (DK48_2078).
- dCMP => Deoxycytidine. dCMP + H2O <=> Deoxycytidine + Orthophosphate (R01664, EC 3.1.3.5, 3.1.3.89). Catalysed by 5'/3'-nucleotidase: surE; 5'-nucleotidase: DK48_1431.
- dCMP <=> dCDP. ATP + dCMP <=> ADP + dCDP (R01665, EC 2.7.4.25). Catalysed by CMP/dCMP kinase: cmk.
- 2'-Deoxy-5-hydroxymethylcytidine-5'-diphosphate => 2'-Deoxy-5-hydroxymethylcytidine-5'-triphosphate. 2'-Deoxy-5-hydroxymethylcytidine-5'-diphosphate + ATP <=> 2'-Deoxy-5-hydroxymethylcytidine-5'-triphosphate + ADP (R00139, EC 2.7.4.6). Catalysed by nucleoside-diphosphate kinase: DK48_1403.
- dCTP => dUTP. dCTP + H2O <=> dUTP + Ammonia (R02325, EC 3.5.4.13). Catalysed by dCTP deaminase: DK48_1771.
- 2',3'-Cyclic UMP => 3'-UMP. 2',3'-Cyclic UMP + H2O <=> 3'-UMP (R03538, EC 3.1.4.16). Catalysed by 2',3'-cyclic-nucleotide 2'-phosphodiesterase: DK48_435.
- 3'-UMP => Uridine. 3'-UMP + H2O <=> Uridine + Orthophosphate (R01877, EC 3.1.3.6). Catalysed by 5'/3'-nucleotidase: surE.
- 2',3'-Cyclic CMP => 3'-CMP. 2',3'-Cyclic CMP + H2O <=> 3'-CMP (R03929, EC 3.1.4.16). Catalysed by 2',3'-cyclic-nucleotide 2'-phosphodiesterase: DK48_435.
- 3'-CMP => Cytidine. 3'-CMP + H2O <=> Cytidine + Orthophosphate (R02370, EC 3.1.3.6). Catalysed by 5'/3'-nucleotidase: surE.

Name of this pathway: Pyrimidine metabolism - Brucella abortus BDW
KEGG pathway babb00240
Class: Metabolism > Nucleotide metabolism

[Modules complete in this genome]
- Pyrimidine degradation, uracil => beta-alanine, thymine => 3-aminoisobutanoate (M00046)
- Pyrimidine ribonucleotide biosynthesis, UMP => UDP/UTP,CDP/CTP (M00052)
- Deoxyribonucleotide biosynthesis, ADP/GDP/CDP/UDP => dATP/dGTP/dCTP/dUTP (M00053)
- Pyrimidine deoxyribonucleotide biosynthesis, UDP => dTTP (M00938)
